Pentose phosphate pathway in an organism or community that the file does not name
Subsystem of S15_minglc_871_04-11-2021 (andreas-wagner-uzh/community-assembly-2022), a genome-scale metabolic model of an organism or community that the file does not name. It holds 4 reactions.
The model file names no subsystems; reactions are grouped by the subsystem or pathway that their identifiers have in BiGG, VMH, KEGG or MetaCyc, so a group may be only a fragment of its pathway.

reaction | equation | compartment | EC | gene rule | PMID
R01827: Sedoheptulose-7-phosphate:D-glyceraldehyde-3-phosphate | Glyceraldehyde3-phosphate + s7p <=> D-Erythrose4-phosphate + 6-O-phosphonato-beta-D-fructofuranose | cytosol | - | - | -
R01830: D-Fructose 6-phosphate:D-glyceraldehyde-3-phosphate glycolaldehyde transferase | Glyceraldehyde3-phosphate + 6-O-phosphonato-beta-D-fructofuranose <=> D-Xylulose5-phosphate + D-Erythrose4-phosphate | cytosol | - | - | -
R08570: 2-dehydro-3-deoxy-D-gluconate D-glyceraldehyde-lyase (pyruvate-forming) | 2ddglcn <=> Pyruvate + glyald | cytosol | - | - | -
R05338: D-arabino-3-Hexulose 6-phosphate formaldehyde-lyase | Formaldehyde + ru5p-D => D-arabino-6-Phospho-hex-3-ulose | cytosol | - | - | -